Steroid degradation - Desulfuromonas sp. AOP6
KEGG pathway dep00984
Organism: Desulfuromonas sp. AOP6 (Prokaryotes > Bacteria > Thermodesulfobacteriota > Desulfuromonas)
Derived from the reference map by orthology, which does not show that the pathway is active here.
Class: Metabolism > Xenobiotics biodegradation and metabolism

Reactions
- 3-[(3aS,4S,5R,7aS)-5-Hydroxy-7a-methyl-1-oxooctahydro-1H-inden-4-yl]-3-oxopropanoyl-CoA => Acetyl-CoA + (3aS,4S,5R,7aS)-5-Hydroxy-7a-methyl-1-oxooctahydro-1H-indene-4-carboxyl-CoA. 3-[(3aS,4S,5R,7aS)-5-Hydroxy-7a-methyl-1-oxooctahydro-1H-inden-4-yl]-3-oxopropanoyl-CoA + CoA <=> (3aS,4S,5R,7aS)-5-Hydroxy-7a-methyl-1-oxooctahydro-1H-indene-4-carboxyl-CoA + Acetyl-CoA (R13479, EC 2.3.1.16). Catalysed by acetyl-CoA acyltransferase: AOP6_0868.
- 9-Carboxy-6-methyl-3,7-dioxononanoyl-CoA => Acetyl-CoA + 7-Carboxy-4-methyl-5-oxoheptanoyl-CoA. 9-Carboxy-6-methyl-3,7-dioxononanoyl-CoA + CoA <=> 7-Carboxy-4-methyl-5-oxoheptanoyl-CoA + Acetyl-CoA (R13483, EC 2.3.1.16). Catalysed by acetyl-CoA acyltransferase: AOP6_0868.
- 3,24-Dioxocholest-4-en-26-oyl-CoA => Propanoyl-CoA + 3-Oxochol-4-en-24-oyl-CoA. 3,24-Dioxocholest-4-en-26-oyl-CoA + CoA <=> 3-Oxochol-4-en-24-oyl-CoA + Propanoyl-CoA (R13467, EC 2.3.1.16). Catalysed by acetyl-CoA acyltransferase: AOP6_0868.
- 3,22-Dioxochol-4-en-24-oyl-CoA => Acetyl-CoA + 3-Oxopregnene-20-carboxyl-CoA. 3,22-Dioxochol-4-en-24-oyl-CoA + CoA <=> 3-Oxopregnene-20-carboxyl-CoA + Acetyl-CoA (R13471, EC 2.3.1.16). Catalysed by acetyl-CoA acyltransferase: AOP6_0868.
